# Selenocompound metabolism - Bifidobacterium breve S27
KEGG pathway bbrs00450
Organism: Bifidobacterium breve S27 (Prokaryotes > Bacteria > Actinomycetota > Bifidobacterium)
Derived from the reference map by orthology, which does not show that the pathway is active here.
Class: Metabolism > Metabolism of other amino acids

[Reactions]
- L-Selenocysteine => L-Alanine + Hydrogen selenide. L-Selenocysteine + Reduced acceptor <=> Hydrogen selenide + L-Alanine + Acceptor (R03599, EC 4.4.1.16). Catalysed by cysteine desulfurase / selenocysteine lyase: iscS_sufS (BS27_0917).
- L-Selenocysteine => L-Selenocystathionine. O-Phosphorylhomoserine + L-Selenocysteine <=> L-Selenocystathionine + Orthophosphate (R04944, EC 2.5.1.48). Catalysed by cystathionine gamma-synthase: metB (BS27_0530).
- L-Selenocystathionine => Selenohomocysteine. L-Selenocystathionine + H2O <=> Selenohomocysteine + Ammonia + Pyruvate (R04941, EC 4.4.1.13). Catalysed by cysteine-S-conjugate beta-lyase: metC1 (BS27_0641); cysteine-S-conjugate beta-lyase: metC2 (BS27_0806).
- Selenohomocysteine => L-Selenomethionine. Selenohomocysteine + 5-Methyltetrahydropteroyltri-L-glutamate <=> L-Selenomethionine + Tetrahydropteroyltri-L-glutamate (R09365, EC 2.1.1.14). Catalysed by 5-methyltetrahydropteroyltriglutamate--homocysteine methyltransferase: metE (BS27_0967).
- L-Selenomethionine => Selenomethionyl-tRNA(Met). ATP + L-Selenomethionine + tRNA(Met) <=> AMP + Diphosphate + Selenomethionyl-tRNA(Met) (R04773, EC 6.1.1.10). Catalysed by methionyl-tRNA synthetase: metG (BS27_1818).
- L-Selenocysteine => L-Selenocystathionine. O-Succinyl-L-homoserine + L-Selenocysteine <=> L-Selenocystathionine + Succinate (R04946, EC 2.5.1.48). Catalysed by cystathionine gamma-synthase: metB.
- Selenite => Hydrogen selenide. Hydrogen selenide + 3 NADP+ + 3 H2O <=> Selenite + 3 NADPH + 5 H+ (R03596, EC 1.8.1.9). Catalysed by thioredoxin reductase (NADPH): trxB1 (BS27_0047), trxB2 (BS27_1909).
- Methylselenic acid => Methaneselenol. 2 NADPH + 2 H+ + Methylselenic acid <=> 2 NADP+ + 2 H2O + Methaneselenol (R09372, EC 1.8.1.9). Catalysed by thioredoxin reductase (NADPH): trxB1, trxB2.
